A KEGG organism pathway
Organism: Acidovorax sp. DW039 (Prokaryotes > Bacteria > Betaproteobacteria > Acidovorax)
Derived from the reference map by orthology, which does not show that the pathway is active here.

Genes:
  ACDW_00650: 3'-5' exonuclease [K02342; EC 2.7.7.7]
  dnaQ (ACDW_21850): (GenBank) DNA polymerase III subunit epsilon [K02342; EC 2.7.7.7]
  ACDW_36290: 3'-5' exonuclease [K02342; EC 2.7.7.7]
  dnaE (ACDW_21230): (GenBank) DNA polymerase III subunit alpha [K02337; EC 2.7.7.7]
  dnaX (ACDW_29930): (GenBank) DNA polymerase III subunit gamma/tau [K02343; EC 2.7.7.7]
  ACDW_24730: DNA polymerase [K02341; EC 2.7.7.7]
  ACDW_39400: DNA polymerase III subunit delta [K02340; EC 2.7.7.7]
  ACDW_22100: DNA polymerase III subunit chi [K02339; EC 2.7.7.7]
  ACDW_00020: DNA polymerase III subunit beta [K02338; EC 2.7.7.7]
  dnaB (ACDW_33070): (GenBank) replicative DNA helicase [K02314; EC 5.6.2.3]
  ACDW_31220: DNA primase [K02316; EC 2.7.7.101]
  ssb (ACDW_41480): (GenBank) single-stranded DNA-binding protein [K03111]
  ssb (ACDW_44820): (GenBank) single-stranded DNA-binding protein [K03111]
  ACDW_29210: ribonuclease HI family protein [K03469; EC 3.1.26.4]
  rnhA (ACDW_29840): (GenBank) ribonuclease HI [K03469; EC 3.1.26.4]
  rnhB (ACDW_30300): (GenBank) ribonuclease HII [K03470; EC 3.1.26.4]
  polA (ACDW_12580): (GenBank) DNA polymerase I [K02335; EC 2.7.7.7]
  ligA (ACDW_25400): (GenBank) NAD-dependent DNA ligase LigA [K01972; EC 6.5.1.2]

The pathway described above: DNA replication - Acidovorax sp. DW039
KEGG pathway aciq03030
Class: Genetic Information Processing > Replication and repair

A complex network of interacting proteins and enzymes is required for DNA replication. Generally, DNA replication follows a multistep enzymatic pathway. At the DNA replication fork, a DNA helicase (DnaB or MCM complex) precedes the DNA synthetic machinery and unwinds the duplex parental DNA in cooperation with the SSB or RPA. On the leading strand, replication occurs continuously in a 5 to 3 direction, whereas on the lagging strand, DNA replication occurs discontinuously by synthesis and joining of short Okazaki fragments. In prokaryotes, the leading strand replication apparatus consists of a DNA polymerase (pol III core), a sliding clamp (beta), and a clamp loader (gamma delta complex). The DNA primase (DnaG) is needed to form RNA primers. Normally, during replication of the lagging-strand DNA template, an RNA primer is removed either by an RNase H or by the 5 to 3 exonuclease activity of DNA pol I, and the DNA ligase joins the Okazaki fragments. In eukaryotes, three DNA polymerases (alpha, delta, and epsilon) have been identified. DNA primase forms a permanent complex with DNA polymerase alpha. PCNA and RFC function as a clamp and a clamp loader. FEN 1 and RNase H1 remove the RNA from the Okazaki fragments and DNA ligase I joins the DNA.
